Model Exported from COBRA Toolbox (hongzhonglu/yeast_GEM_multi_omics_analysis): Glycerolipid metabolism (part 2 of 2)
Organism: Saccharomyces cerevisiae S288C
218 reactions and 26 genes.

reaction | equation | compartment | EC | gene rule | PMID
r_2357: PA phosphatase (1-18:0, 2-18:1), vacuolar membrane | H2O + phosphatidate (1-18:0, 2-18:1) → phosphate + diglyceride (1-18:0, 2-18:1) + 2 H+ | cytoplasm | - | DPP1 [YDR284C] | -
r_2358: PA phosphatase (1-18:1, 2-16:1), vacuolar membrane | H2O + phosphatidate (1-18:1, 2-16:1) → phosphate + diglyceride (1-18:1, 2-16:1) + 2 H+ | cytoplasm | - | DPP1 [YDR284C] | -
r_2359: PA phosphatase (1-18:1, 2-18:1), vacuolar membrane | H2O + phosphatidate (1-18:1, 2-18:1) → phosphate + diglyceride (1-18:1, 2-18:1) + 2 H+ | cytoplasm | - | DPP1 [YDR284C] | -
r_2360: PA phosphatase (1-16:0, 2-16:1), Golgi membrane | phosphatidate (1-16:0, 2-16:1) + H2O → phosphate + diglyceride (1-16:0, 2-16:1) + 2 H+ | cytoplasm | - | LPP1 [YDR503C] | -
r_2361: PA phosphatase (1-16:0, 2-18:1), Golgi membrane | H2O + phosphatidate (1-16:0, 2-18:1) → phosphate + diglyceride (1-16:0, 2-18:1) + 2 H+ | cytoplasm | - | LPP1 [YDR503C] | -
r_2362: PA phosphatase (1-16:1, 2-16:1), Golgi membrane | H2O + phosphatidate (1-16:1, 2-16:1) → phosphate + diglyceride (1-16:1, 2-16:1) + 2 H+ | cytoplasm | - | LPP1 [YDR503C] | -
r_2363: PA phosphatase (1-16:1, 2-18:1), Golgi membrane | H2O + phosphatidate (1-16:1, 2-18:1) → phosphate + diglyceride (1-16:1, 2-18:1) + 2 H+ | cytoplasm | - | LPP1 [YDR503C] | -
r_2364: PA phosphatase (1-18:0, 2-16:1), Golgi membrane | H2O + phosphatidate (1-18:0, 2-16:1) → phosphate + diglyceride (1-18:0, 2-16:1) + 2 H+ | cytoplasm | - | LPP1 [YDR503C] | -
r_2365: PA phosphatase (1-18:0, 2-18:1), Golgi membrane | H2O + phosphatidate (1-18:0, 2-18:1) → phosphate + diglyceride (1-18:0, 2-18:1) + 2 H+ | cytoplasm | - | LPP1 [YDR503C] | -
r_2366: PA phosphatase (1-18:1, 2-16:1), Golgi membrane | H2O + phosphatidate (1-18:1, 2-16:1) → phosphate + diglyceride (1-18:1, 2-16:1) + 2 H+ | cytoplasm | - | LPP1 [YDR503C] | -
r_2367: PA phosphatase (1-18:1, 2-18:1), Golgi membrane | H2O + phosphatidate (1-18:1, 2-18:1) → phosphate + diglyceride (1-18:1, 2-18:1) + 2 H+ | cytoplasm | - | LPP1 [YDR503C] | -
r_2400: diacylglycerol acyltransferase (1-16:0, 2-16:1, 3-16:0), lipid particle | palmitoyl-CoA + diglyceride (1-16:0, 2-16:1) → CoA + triglyceride (1-16:0, 2-16:1, 3-16:0) | cytoplasm | - | DGA1 [YOR245C] | -
r_3264: TAG lipase (1-16:0, 2-16:1, 3-16:0), lipid particle | triglyceride (1-16:0, 2-16:1, 3-16:0) + H2O → H+ + palmitate + diglyceride (1-16:0, 2-16:1) | cytoplasm | - | LDH1 [YBR204C] or TGL4 [YKR089C] or TGL3 [YMR313C] or TGL5 [YOR081C] or ATG15 [YCR068W] | -
r_2408: diacylglycerol acyltransferase (1-16:0, 2-16:1, 3-16:1), lipid particle | palmitoleoyl-CoA(4-) + diglyceride (1-16:0, 2-16:1) → CoA + triglyceride (1-16:0, 2-16:1, 3-16:1) | cytoplasm | - | DGA1 [YOR245C] | -
r_3265: TAG lipase (1-16:0, 2-16:1, 3-16:1), lipid particle | triglyceride (1-16:0, 2-16:1, 3-16:1) + H2O → H+ + palmitoleate + diglyceride (1-16:0, 2-16:1) | cytoplasm | - | LDH1 [YBR204C] or TGL4 [YKR089C] or TGL3 [YMR313C] or TGL5 [YOR081C] | -
r_2416: diacylglycerol acyltransferase (1-16:0, 2-16:1, 3-18:0), lipid particle | stearoyl-CoA + diglyceride (1-16:0, 2-16:1) → CoA + triglyceride (1-16:0, 2-16:1, 3-18:0) | cytoplasm | - | DGA1 [YOR245C] | -
r_3266: TAG lipase (1-16:0, 2-16:1, 3-18:0), lipid particle | triglyceride (1-16:0, 2-16:1, 3-18:0) + H2O → H+ + stearate + diglyceride (1-16:0, 2-16:1) | cytoplasm | - | LDH1 [YBR204C] or TGL4 [YKR089C] or TGL3 [YMR313C] or TGL5 [YOR081C] | -
r_2424: diacylglycerol acyltransferase (1-16:0, 2-16:1, 3-18:1), lipid particle | oleoyl-CoA + diglyceride (1-16:0, 2-16:1) → CoA + triglyceride (1-16:0, 2-16:1, 3-18:1) | cytoplasm | - | DGA1 [YOR245C] | -
r_3267: TAG lipase (1-16:0, 2-16:1, 3-18:1), lipid particle | triglyceride (1-16:0, 2-16:1, 3-18:1) + H2O → H+ + oleate + diglyceride (1-16:0, 2-16:1) | cytoplasm | - | LDH1 [YBR204C] or TGL4 [YKR089C] or TGL3 [YMR313C] or TGL5 [YOR081C] | -
r_2401: diacylglycerol acyltransferase (1-16:0, 2-18:1, 3-16:0), lipid particle | palmitoyl-CoA + diglyceride (1-16:0, 2-18:1) → CoA + triglyceride (1-16:0, 2-18:1, 3-16:0) | cytoplasm | - | DGA1 [YOR245C] | -
r_3280: TAG lipase (1-16:0, 2-18:1, 3-16:0), lipid particle | triglyceride (1-16:0, 2-18:1, 3-16:0) + H2O → H+ + palmitate + diglyceride (1-16:0, 2-18:1) | cytoplasm | - | LDH1 [YBR204C] or TGL4 [YKR089C] or TGL3 [YMR313C] or TGL5 [YOR081C] | -
r_2409: diacylglycerol acyltransferase (1-16:0, 2-18:1, 3-16:1), lipid particle | palmitoleoyl-CoA(4-) + diglyceride (1-16:0, 2-18:1) → CoA + triglyceride (1-16:0, 2-18:1, 3-16:1) | cytoplasm | - | DGA1 [YOR245C] | -
r_3281: TAG lipase (1-16:0, 2-18:1, 3-16:1), lipid particle | triglyceride (1-16:0, 2-18:1, 3-16:1) + H2O → H+ + palmitoleate + diglyceride (1-16:0, 2-18:1) | cytoplasm | - | LDH1 [YBR204C] or TGL4 [YKR089C] or TGL3 [YMR313C] or TGL5 [YOR081C] | -
r_2417: diacylglycerol acyltransferase (1-16:0, 2-18:1, 3-18:0), lipid particle | stearoyl-CoA + diglyceride (1-16:0, 2-18:1) → CoA + triglyceride (1-16:0, 2-18:1, 3-18:0) | cytoplasm | - | DGA1 [YOR245C] | -
r_3282: TAG lipase (1-16:0, 2-18:1, 3-18:0), lipid particle | triglyceride (1-16:0, 2-18:1, 3-18:0) + H2O → H+ + stearate + diglyceride (1-16:0, 2-18:1) | cytoplasm | - | LDH1 [YBR204C] or TGL4 [YKR089C] or TGL3 [YMR313C] or TGL5 [YOR081C] | -
r_2425: diacylglycerol acyltransferase (1-16:0, 2-18:1, 3-18:1), lipid particle | oleoyl-CoA + diglyceride (1-16:0, 2-18:1) → CoA + triglyceride (1-16:0, 2-18:1, 3-18:1) | cytoplasm | - | DGA1 [YOR245C] | -
r_3283: TAG lipase (1-16:0, 2-18:1, 3-18:1), lipid particle | triglyceride (1-16:0, 2-18:1, 3-18:1) + H2O → H+ + oleate + diglyceride (1-16:0, 2-18:1) | cytoplasm | - | LDH1 [YBR204C] or TGL4 [YKR089C] or TGL3 [YMR313C] or TGL5 [YOR081C] | -
r_2402: diacylglycerol acyltransferase (1-16:1, 2-16:1, 3-16:0), lipid particle | palmitoyl-CoA + diglyceride (1-16:1, 2-16:1) → CoA + triglyceride (1-16:1, 2-16:1, 3-16:0) | cytoplasm | - | DGA1 [YOR245C] | -
r_3268: TAG lipase (1-16:1, 2-16:1, 3-16:0), lipid particle | triglyceride (1-16:1, 2-16:1, 3-16:0) + H2O → H+ + palmitate + diglyceride (1-16:1, 2-16:1) | cytoplasm | - | LDH1 [YBR204C] or TGL4 [YKR089C] or TGL3 [YMR313C] or TGL5 [YOR081C] | -
r_2410: diacylglycerol acyltransferase (1-16:1, 2-16:1, 3-16:1), lipid particle | palmitoleoyl-CoA(4-) + diglyceride (1-16:1, 2-16:1) → CoA + triglyceride (1-16:1, 2-16:1, 3-16:1) | cytoplasm | - | DGA1 [YOR245C] | -
r_3269: TAG lipase (1-16:1, 2-16:1, 3-16:1), lipid particle | triglyceride (1-16:1, 2-16:1, 3-16:1) + H2O → H+ + palmitoleate + diglyceride (1-16:1, 2-16:1) | cytoplasm | - | LDH1 [YBR204C] or TGL4 [YKR089C] or TGL3 [YMR313C] or TGL5 [YOR081C] | -
r_2418: diacylglycerol acyltransferase (1-16:1, 2-16:1, 3-18:0), lipid particle | stearoyl-CoA + diglyceride (1-16:1, 2-16:1) → CoA + triglyceride (1-16:1, 2-16:1, 3-18:0) | cytoplasm | - | DGA1 [YOR245C] | -
r_3270: TAG lipase (1-16:1, 2-16:1, 3-18:0), lipid particle | triglyceride (1-16:1, 2-16:1, 3-18:0) + H2O → H+ + stearate + diglyceride (1-16:1, 2-16:1) | cytoplasm | - | LDH1 [YBR204C] or TGL4 [YKR089C] or TGL3 [YMR313C] or TGL5 [YOR081C] | -
r_2426: diacylglycerol acyltransferase (1-16:1, 2-16:1, 3-18:1), lipid particle | oleoyl-CoA + diglyceride (1-16:1, 2-16:1) → CoA + triglyceride (1-16:1, 2-16:1, 3-18:1) | cytoplasm | - | DGA1 [YOR245C] | -
r_3271: TAG lipase (1-16:1, 2-16:1, 3-18:1), lipid particle | triglyceride (1-16:1, 2-16:1, 3-18:1) + H2O → H+ + oleate + diglyceride (1-16:1, 2-16:1) | cytoplasm | - | LDH1 [YBR204C] or TGL4 [YKR089C] or TGL3 [YMR313C] or TGL5 [YOR081C] | -
r_2403: diacylglycerol acyltransferase (1-16:1, 2-18:1, 3-16:0), lipid particle | palmitoyl-CoA + diglyceride (1-16:1, 2-18:1) → CoA + triglyceride (1-16:1, 2-18:1, 3-16:0) | cytoplasm | - | DGA1 [YOR245C] | -
r_3284: TAG lipase (1-16:1, 2-18:1, 3-16:0), lipid particle | triglyceride (1-16:1, 2-18:1, 3-16:0) + H2O → H+ + palmitate + diglyceride (1-16:1, 2-18:1) | cytoplasm | - | LDH1 [YBR204C] or TGL4 [YKR089C] or TGL3 [YMR313C] or TGL5 [YOR081C] | -
r_2411: diacylglycerol acyltransferase (1-16:1, 2-18:1, 3-16:1), lipid particle | palmitoleoyl-CoA(4-) + diglyceride (1-16:1, 2-18:1) → CoA + triglyceride (1-16:1, 2-18:1, 3-16:1) | cytoplasm | - | DGA1 [YOR245C] | -
r_3285: TAG lipase (1-16:1, 2-18:1, 3-16:1), lipid particle | triglyceride (1-16:1, 2-18:1, 3-16:1) + H2O → H+ + palmitoleate + diglyceride (1-16:1, 2-18:1) | cytoplasm | - | LDH1 [YBR204C] or TGL4 [YKR089C] or TGL3 [YMR313C] or TGL5 [YOR081C] | -
r_2419: diacylglycerol acyltransferase (1-16:1, 2-18:1, 3-18:0), lipid particle | stearoyl-CoA + diglyceride (1-16:1, 2-18:1) → CoA + triglyceride (1-16:1, 2-18:1, 3-18:0) | cytoplasm | - | DGA1 [YOR245C] | -
r_3286: TAG lipase (1-16:1, 2-18:1, 3-18:0), lipid particle | triglyceride (1-16:1, 2-18:1, 3-18:0) + H2O → H+ + stearate + diglyceride (1-16:1, 2-18:1) | cytoplasm | - | LDH1 [YBR204C] or TGL4 [YKR089C] or TGL3 [YMR313C] or TGL5 [YOR081C] | -
r_2427: diacylglycerol acyltransferase (1-16:1, 2-18:1, 3-18:1), lipid particle | oleoyl-CoA + diglyceride (1-16:1, 2-18:1) → CoA + triglyceride (1-16:1, 2-18:1, 3-18:1) | cytoplasm | - | DGA1 [YOR245C] | -
r_3287: TAG lipase (1-16:1, 2-18:1, 3-18:1), lipid particle | triglyceride (1-16:1, 2-18:1, 3-18:1) + H2O → H+ + oleate + diglyceride (1-16:1, 2-18:1) | cytoplasm | - | LDH1 [YBR204C] or TGL4 [YKR089C] or TGL3 [YMR313C] or TGL5 [YOR081C] | -
r_2404: diacylglycerol acyltransferase (1-18:0, 2-16:1, 3-16:0), lipid particle | palmitoyl-CoA + diglyceride (1-18:0, 2-16:1) → CoA + triglyceride (1-18:0, 2-16:1, 3-16:0) | cytoplasm | - | DGA1 [YOR245C] | -
r_3272: TAG lipase (1-18:0, 2-16:1, 3-16:0), lipid particle | triglyceride (1-18:0, 2-16:1, 3-16:0) + H2O → H+ + palmitate + diglyceride (1-18:0, 2-16:1) | cytoplasm | - | LDH1 [YBR204C] or TGL4 [YKR089C] or TGL3 [YMR313C] or TGL5 [YOR081C] | -
r_2412: diacylglycerol acyltransferase (1-18:0, 2-16:1, 3-16:1), lipid particle | palmitoleoyl-CoA(4-) + diglyceride (1-18:0, 2-16:1) → CoA + triglyceride (1-18:0, 2-16:1, 3-16:1) | cytoplasm | - | DGA1 [YOR245C] | -
r_3273: TAG lipase (1-18:0, 2-16:1, 3-16:1), lipid particle | triglyceride (1-18:0, 2-16:1, 3-16:1) + H2O → H+ + palmitoleate + diglyceride (1-18:0, 2-16:1) | cytoplasm | - | LDH1 [YBR204C] or TGL4 [YKR089C] or TGL3 [YMR313C] or TGL5 [YOR081C] | -
r_2420: diacylglycerol acyltransferase (1-18:0, 2-16:1, 3-18:0), lipid particle | stearoyl-CoA + diglyceride (1-18:0, 2-16:1) → CoA + triglyceride (1-18:0, 2-16:1, 3-18:0) | cytoplasm | - | DGA1 [YOR245C] | -
r_3274: TAG lipase (1-18:0, 2-16:1, 3-18:0), lipid particle | triglyceride (1-18:0, 2-16:1, 3-18:0) + H2O → H+ + stearate + diglyceride (1-18:0, 2-16:1) | cytoplasm | - | LDH1 [YBR204C] or TGL4 [YKR089C] or TGL3 [YMR313C] or TGL5 [YOR081C] | -
r_2428: diacylglycerol acyltransferase (1-18:0, 2-16:1, 3-18:1), lipid particle | oleoyl-CoA + diglyceride (1-18:0, 2-16:1) → CoA + triglyceride (1-18:0, 2-16:1, 3-18:1) | cytoplasm | - | DGA1 [YOR245C] | -
r_3275: TAG lipase (1-18:0, 2-16:1, 3-18:1), lipid particle | triglyceride (1-18:0, 2-16:1, 3-18:1) + H2O → H+ + oleate + diglyceride (1-18:0, 2-16:1) | cytoplasm | - | LDH1 [YBR204C] or TGL4 [YKR089C] or TGL3 [YMR313C] or TGL5 [YOR081C] | -
r_2405: diacylglycerol acyltransferase (1-18:0, 2-18:1, 3-16:0), lipid particle | palmitoyl-CoA + diglyceride (1-18:0, 2-18:1) → CoA + triglyceride (1-18:0, 2-18:1, 3-16:0) | cytoplasm | - | DGA1 [YOR245C] | -
r_3288: TAG lipase (1-18:0, 2-18:1, 3-16:0), lipid particle | triglyceride (1-18:0, 2-18:1, 3-16:0) + H2O → H+ + palmitate + diglyceride (1-18:0, 2-18:1) | cytoplasm | - | LDH1 [YBR204C] or TGL4 [YKR089C] or TGL3 [YMR313C] or TGL5 [YOR081C] | -
r_2413: diacylglycerol acyltransferase (1-18:0, 2-18:1, 3-16:1), lipid particle | palmitoleoyl-CoA(4-) + diglyceride (1-18:0, 2-18:1) → CoA + triglyceride (1-18:0, 2-18:1, 3-16:1) | cytoplasm | - | DGA1 [YOR245C] | -
r_3289: TAG lipase (1-18:0, 2-18:1, 3-16:1), lipid particle | triglyceride (1-18:0, 2-18:1, 3-16:1) + H2O → H+ + palmitoleate + diglyceride (1-18:0, 2-18:1) | cytoplasm | - | LDH1 [YBR204C] or TGL4 [YKR089C] or TGL3 [YMR313C] or TGL5 [YOR081C] | -
r_2421: diacylglycerol acyltransferase (1-18:0, 2-18:1, 3-18:0), lipid particle | stearoyl-CoA + diglyceride (1-18:0, 2-18:1) → CoA + triglyceride (1-18:0, 2-18:1, 3-18:0) | cytoplasm | - | DGA1 [YOR245C] | -
r_3290: TAG lipase (1-18:0, 2-18:1, 3-18:0), lipid particle | triglyceride (1-18:0, 2-18:1, 3-18:0) + H2O → H+ + stearate + diglyceride (1-18:0, 2-18:1) | cytoplasm | - | LDH1 [YBR204C] or TGL4 [YKR089C] or TGL3 [YMR313C] or TGL5 [YOR081C] | -
r_2429: diacylglycerol acyltransferase (1-18:0, 2-18:1, 3-18:1), lipid particle | oleoyl-CoA + diglyceride (1-18:0, 2-18:1) → CoA + triglyceride (1-18:0, 2-18:1, 3-18:1) | cytoplasm | - | DGA1 [YOR245C] | -
r_3291: TAG lipase (1-18:0, 2-18:1, 3-18:1), lipid particle | triglyceride (1-18:0, 2-18:1, 3-18:1) + H2O → H+ + oleate + diglyceride (1-18:0, 2-18:1) | cytoplasm | - | LDH1 [YBR204C] or TGL4 [YKR089C] or TGL3 [YMR313C] or TGL5 [YOR081C] | -
r_2406: diacylglycerol acyltransferase (1-18:1, 2-16:1, 3-16:0), lipid particle | palmitoyl-CoA + diglyceride (1-18:1, 2-16:1) → CoA + triglyceride (1-18:1, 2-16:1, 3-16:0) | cytoplasm | - | DGA1 [YOR245C] | -
r_3276: TAG lipase (1-18:1, 2-16:1, 3-16:0), lipid particle | triglyceride (1-18:1, 2-16:1, 3-16:0) + H2O → H+ + palmitate + diglyceride (1-18:1, 2-16:1) | cytoplasm | - | LDH1 [YBR204C] or TGL4 [YKR089C] or TGL3 [YMR313C] or TGL5 [YOR081C] | -
r_2414: diacylglycerol acyltransferase (1-18:1, 2-16:1, 3-16:1), lipid particle | palmitoleoyl-CoA(4-) + diglyceride (1-18:1, 2-16:1) → CoA + triglyceride (1-18:1, 2-16:1, 3-16:1) | cytoplasm | - | DGA1 [YOR245C] | -
r_3277: TAG lipase (1-18:1, 2-16:1, 3-16:1), lipid particle | triglyceride (1-18:1, 2-16:1, 3-16:1) + H2O → H+ + palmitoleate + diglyceride (1-18:1, 2-16:1) | cytoplasm | - | LDH1 [YBR204C] or TGL4 [YKR089C] or TGL3 [YMR313C] or TGL5 [YOR081C] | -
r_2422: diacylglycerol acyltransferase (1-18:1, 2-16:1, 3-18:0), lipid particle | stearoyl-CoA + diglyceride (1-18:1, 2-16:1) → CoA + triglyceride (1-18:1, 2-16:1, 3-18:0) | cytoplasm | - | DGA1 [YOR245C] | -
r_3278: TAG lipase (1-18:1, 2-16:1, 3-18:0), lipid particle | triglyceride (1-18:1, 2-16:1, 3-18:0) + H2O → H+ + stearate + diglyceride (1-18:1, 2-16:1) | cytoplasm | - | LDH1 [YBR204C] or TGL4 [YKR089C] or TGL3 [YMR313C] or TGL5 [YOR081C] | -
r_2430: diacylglycerol acyltransferase (1-18:1, 2-16:1, 3-18:1), lipid particle | oleoyl-CoA + diglyceride (1-18:1, 2-16:1) → CoA + triglyceride (1-18:1, 2-16:1, 3-18:1) | cytoplasm | - | DGA1 [YOR245C] | -
r_3279: TAG lipase (1-18:1, 2-16:1, 3-18:1), lipid particle | triglyceride (1-18:1, 2-16:1, 3-18:1) + H2O → H+ + oleate + diglyceride (1-18:1, 2-16:1) | cytoplasm | - | LDH1 [YBR204C] or TGL4 [YKR089C] or TGL3 [YMR313C] or TGL5 [YOR081C] | -
r_2407: diacylglycerol acyltransferase (1-18:1, 2-18:1, 3-16:0), lipid particle | palmitoyl-CoA + diglyceride (1-18:1, 2-18:1) → CoA + triglyceride (1-18:1, 2-18:1, 3-16:0) | cytoplasm | - | DGA1 [YOR245C] | -
r_3292: TAG lipase (1-18:1, 2-18:1, 3-16:0), lipid particle | triglyceride (1-18:1, 2-18:1, 3-16:0) + H2O → H+ + palmitate + diglyceride (1-18:1, 2-18:1) | cytoplasm | - | LDH1 [YBR204C] or TGL4 [YKR089C] or TGL3 [YMR313C] or TGL5 [YOR081C] | -
r_2415: diacylglycerol acyltransferase (1-18:1, 2-18:1, 3-16:1), lipid particle | palmitoleoyl-CoA(4-) + diglyceride (1-18:1, 2-18:1) → CoA + triglyceride (1-18:1, 2-18:1, 3-16:1) | cytoplasm | - | DGA1 [YOR245C] | -
r_3293: TAG lipase (1-18:1, 2-18:1, 3-16:1), lipid particle | triglyceride (1-18:1, 2-18:1, 3-16:1) + H2O → H+ + palmitoleate + diglyceride (1-18:1, 2-18:1) | cytoplasm | - | LDH1 [YBR204C] or TGL4 [YKR089C] or TGL3 [YMR313C] or TGL5 [YOR081C] | -
r_2423: diacylglycerol acyltransferase (1-18:1, 2-18:1, 3-18:0), lipid particle | stearoyl-CoA + diglyceride (1-18:1, 2-18:1) → CoA + triglyceride (1-18:1, 2-18:1, 3-18:0) | cytoplasm | - | DGA1 [YOR245C] | -
r_3294: TAG lipase (1-18:1, 2-18:1, 3-18:0), lipid particle | triglyceride (1-18:1, 2-18:1, 3-18:0) + H2O → H+ + stearate + diglyceride (1-18:1, 2-18:1) | cytoplasm | - | LDH1 [YBR204C] or TGL4 [YKR089C] or TGL3 [YMR313C] or TGL5 [YOR081C] | -
r_2431: diacylglycerol acyltransferase (1-18:1, 2-18:1, 3-18:1), lipid particle | oleoyl-CoA + diglyceride (1-18:1, 2-18:1) → CoA + triglyceride (1-18:1, 2-18:1, 3-18:1) | cytoplasm | - | DGA1 [YOR245C] | -
r_3295: TAG lipase (1-18:1, 2-18:1, 3-18:1), lipid particle | triglyceride (1-18:1, 2-18:1, 3-18:1) + H2O → H+ + oleate + diglyceride (1-18:1, 2-18:1) | cytoplasm | - | LDH1 [YBR204C] or TGL4 [YKR089C] or TGL3 [YMR313C] or TGL5 [YOR081C] | -
r_3224: DGPP phosphatase (1-16:0, 2-16:1), vacuolar membrane | H2O + 1,2-diacylglycerol 3-diphosphate (1-16:0, 2-16:1) → phosphatidate (1-16:0, 2-16:1) + phosphate + 2 H+ | cytoplasm | - | DPP1 [YDR284C] | -
r_3340: PA kinase (1-16:0, 2-16:1), vacuolar membrane | phosphatidate (1-16:0, 2-16:1) + H+ + ATP ⇌ ADP + 1,2-diacylglycerol 3-diphosphate (1-16:0, 2-16:1) | cytoplasm | - | - | -
r_3225: DGPP phosphatase (1-16:1, 2-16:1), vacuolar membrane | H2O + 1,2-diacylglycerol 3-diphosphate (1-16:1, 2-16:1) → phosphate + phosphatidate (1-16:1, 2-16:1) + 2 H+ | cytoplasm | - | DPP1 [YDR284C] | -
r_3341: PA kinase (1-16:1, 2-16:1), vacuolar membrane | phosphatidate (1-16:1, 2-16:1) + H+ + ATP ⇌ ADP + 1,2-diacylglycerol 3-diphosphate (1-16:1, 2-16:1) | cytoplasm | - | - | -
r_3226: DGPP phosphatase (1-18:0, 2-16:1), vacuolar membrane | H2O + 1,2-diacylglycerol 3-diphosphate (1-18:0, 2-16:1) → phosphate + phosphatidate (1-18:0, 2-16:1) + 2 H+ | cytoplasm | - | DPP1 [YDR284C] | -
r_3342: PA kinase (1-18:0, 2-16:1), vacuolar membrane | phosphatidate (1-18:0, 2-16:1) + H+ + ATP ⇌ ADP + 1,2-diacylglycerol 3-diphosphate (1-18:0, 2-16:1) | cytoplasm | - | - | -
r_3227: DGPP phosphatase (1-18:1, 2-16:1), vacuolar membrane | H2O + 1,2-diacylglycerol 3-diphosphate (1-18:1, 2-16:1) → phosphate + phosphatidate (1-18:1, 2-16:1) + 2 H+ | cytoplasm | - | DPP1 [YDR284C] | -
r_3343: PA kinase (1-18:1, 2-16:1), vacuolar membrane | phosphatidate (1-18:1, 2-16:1) + H+ + ATP ⇌ ADP + 1,2-diacylglycerol 3-diphosphate (1-18:1, 2-16:1) | cytoplasm | - | - | -
r_3228: DGPP phosphatase (1-16:0, 2-18:1), vacuolar membrane | H2O + 1,2-diacylglycerol 3-diphosphate (1-16:0, 2-18:1) → phosphate + phosphatidate (1-16:0, 2-18:1) + 2 H+ | cytoplasm | - | DPP1 [YDR284C] | -
r_3344: PA kinase (1-16:0, 2-18:1), vacuolar membrane | phosphatidate (1-16:0, 2-18:1) + H+ + ATP ⇌ ADP + 1,2-diacylglycerol 3-diphosphate (1-16:0, 2-18:1) | cytoplasm | - | - | -
r_3229: DGPP phosphatase (1-16:1, 2-18:1), vacuolar membrane | H2O + 1,2-diacylglycerol 3-diphosphate (1-16:1, 2-18:1) → phosphate + phosphatidate (1-16:1, 2-18:1) + 2 H+ | cytoplasm | - | DPP1 [YDR284C] | -
r_3345: PA kinase (1-16:1, 2-18:1), vacuolar membrane | phosphatidate (1-16:1, 2-18:1) + H+ + ATP ⇌ ADP + 1,2-diacylglycerol 3-diphosphate (1-16:1, 2-18:1) | cytoplasm | - | - | -
r_3230: DGPP phosphatase (1-18:0, 2-18:1), vacuolar membrane | H2O + 1,2-diacylglycerol 3-diphosphate (1-18:0, 2-18:1) → phosphate + phosphatidate (1-18:0, 2-18:1) + 2 H+ | cytoplasm | - | DPP1 [YDR284C] | -
r_3346: PA kinase (1-18:0, 2-18:1), vacuolar membrane | phosphatidate (1-18:0, 2-18:1) + H+ + ATP ⇌ ADP + 1,2-diacylglycerol 3-diphosphate (1-18:0, 2-18:1) | cytoplasm | - | - | -
r_3231: DGPP phosphatase (1-18:1, 2-18:1), vacuolar membrane | H2O + 1,2-diacylglycerol 3-diphosphate (1-18:1, 2-18:1) → phosphate + phosphatidate (1-18:1, 2-18:1) + 2 H+ | cytoplasm | - | DPP1 [YDR284C] | -
r_3347: PA kinase (1-18:1, 2-18:1), vacuolar membrane | phosphatidate (1-18:1, 2-18:1) + H+ + ATP ⇌ ADP + 1,2-diacylglycerol 3-diphosphate (1-18:1, 2-18:1) | cytoplasm | - | - | -
r_3232: DGPP phosphatase (1-16:0, 2-16:1), Golgi membrane | H2O + 1,2-diacylglycerol 3-diphosphate (1-16:0, 2-16:1) → phosphatidate (1-16:0, 2-16:1) + phosphate + 2 H+ | cytoplasm | - | LPP1 [YDR503C] | -
r_3332: PA kinase (1-16:0, 2-16:1), Golgi membrane | phosphatidate (1-16:0, 2-16:1) + H+ + ATP ⇌ ADP + 1,2-diacylglycerol 3-diphosphate (1-16:0, 2-16:1) | cytoplasm | - | - | -
r_3233: DGPP phosphatase (1-16:1, 2-16:1), Golgi membrane | H2O + 1,2-diacylglycerol 3-diphosphate (1-16:1, 2-16:1) → phosphate + phosphatidate (1-16:1, 2-16:1) + 2 H+ | cytoplasm | - | LPP1 [YDR503C] | -
r_3333: PA kinase (1-16:1, 2-16:1), Golgi membrane | phosphatidate (1-16:1, 2-16:1) + H+ + ATP ⇌ ADP + 1,2-diacylglycerol 3-diphosphate (1-16:1, 2-16:1) | cytoplasm | - | - | -
r_3234: DGPP phosphatase (1-18:0, 2-16:1), Golgi membrane | H2O + 1,2-diacylglycerol 3-diphosphate (1-18:0, 2-16:1) → phosphate + phosphatidate (1-18:0, 2-16:1) + 2 H+ | cytoplasm | - | LPP1 [YDR503C] | -
r_3334: PA kinase (1-18:0, 2-16:1), Golgi membrane | phosphatidate (1-18:0, 2-16:1) + H+ + ATP ⇌ ADP + 1,2-diacylglycerol 3-diphosphate (1-18:0, 2-16:1) | cytoplasm | - | - | -
r_3235: DGPP phosphatase (1-18:1, 2-16:1), Golgi membrane | H2O + 1,2-diacylglycerol 3-diphosphate (1-18:1, 2-16:1) → phosphate + phosphatidate (1-18:1, 2-16:1) + 2 H+ | cytoplasm | - | LPP1 [YDR503C] | -
r_3335: PA kinase (1-18:1, 2-16:1), Golgi membrane | phosphatidate (1-18:1, 2-16:1) + H+ + ATP ⇌ ADP + 1,2-diacylglycerol 3-diphosphate (1-18:1, 2-16:1) | cytoplasm | - | - | -
r_3236: DGPP phosphatase (1-16:0, 2-18:1), Golgi membrane | H2O + 1,2-diacylglycerol 3-diphosphate (1-16:0, 2-18:1) → phosphate + phosphatidate (1-16:0, 2-18:1) + 2 H+ | cytoplasm | - | LPP1 [YDR503C] | -
r_3336: PA kinase (1-16:0, 2-18:1), Golgi membrane | phosphatidate (1-16:0, 2-18:1) + H+ + ATP ⇌ ADP + 1,2-diacylglycerol 3-diphosphate (1-16:0, 2-18:1) | cytoplasm | - | - | -
r_3237: DGPP phosphatase (1-16:1, 2-18:1), Golgi membrane | H2O + 1,2-diacylglycerol 3-diphosphate (1-16:1, 2-18:1) → phosphate + phosphatidate (1-16:1, 2-18:1) + 2 H+ | cytoplasm | - | LPP1 [YDR503C] | -
r_3337: PA kinase (1-16:1, 2-18:1), Golgi membrane | phosphatidate (1-16:1, 2-18:1) + H+ + ATP ⇌ ADP + 1,2-diacylglycerol 3-diphosphate (1-16:1, 2-18:1) | cytoplasm | - | - | -
r_3238: DGPP phosphatase (1-18:0, 2-18:1), Golgi membrane | H2O + 1,2-diacylglycerol 3-diphosphate (1-18:0, 2-18:1) → phosphate + phosphatidate (1-18:0, 2-18:1) + 2 H+ | cytoplasm | - | LPP1 [YDR503C] | -
r_3338: PA kinase (1-18:0, 2-18:1), Golgi membrane | phosphatidate (1-18:0, 2-18:1) + H+ + ATP ⇌ ADP + 1,2-diacylglycerol 3-diphosphate (1-18:0, 2-18:1) | cytoplasm | - | - | -
r_3239: DGPP phosphatase (1-18:1, 2-18:1), Golgi membrane | H2O + 1,2-diacylglycerol 3-diphosphate (1-18:1, 2-18:1) → phosphate + phosphatidate (1-18:1, 2-18:1) + 2 H+ | cytoplasm | - | LPP1 [YDR503C] | -
r_3339: PA kinase (1-18:1, 2-18:1), Golgi membrane | phosphatidate (1-18:1, 2-18:1) + H+ + ATP ⇌ ADP + 1,2-diacylglycerol 3-diphosphate (1-18:1, 2-18:1) | cytoplasm | - | - | -